One subsystem of Limosilactobacillus_ingluviei_MAG_01_testmultiplegenomes (TheMEMOLab/SalmonMicrobialGenomeAtlas_SMGA), a genome-scale metabolic model of Limosilactobacillus ingluviei: 6 reactions and 4 genes.
The model file names no subsystems; reactions are grouped by the subsystem or pathway that their identifiers have in BiGG, VMH, KEGG or MetaCyc, so a group may be only a fragment of its pathway.

- H2O + O2 + Pyridoxamine 5'-phosphate => Ammonium + Hydrogen peroxide + Pyridoxal 5'-phosphate in the cytosol. Pyridoxamine 5 phosphate oxygen oxidoreductase deaminating (EC 1.4.3.5), encoded by Limosilactobacillus_ingluviei_MAG_01__testmultiplegenomes.RAST.CDS.878.
- H2O + Pyridoxal 5'-phosphate => Phosphate + Pyridoxal in the cytosol. pyridoxal 5 phosphate phosphohydrolase (EC 3.1.3.74), encoded by Limosilactobacillus_ingluviei_MAG_01__testmultiplegenomes.RAST.CDS.880.
- O2 + Pyridoxine 5'-phosphate => Hydrogen peroxide + Pyridoxal 5'-phosphate in the cytosol. Pyridoxine 5 phosphate oxygen oxidoreductase (EC 1.4.3.5), encoded by Limosilactobacillus_ingluviei_MAG_01__testmultiplegenomes.RAST.CDS.878.
- 2-Oxoglutarate + O-Phospho-4-hydroxy-L-threonine <=> L-Glutamate + 2-Oxo-3-hydroxy-4-phosphobutanoate in the cytosol. O Phospho 4 hydroxy L threonine 2 oxoglutarate aminotransferase (EC 2.6.1.52), encoded by Limosilactobacillus_ingluviei_MAG_01__testmultiplegenomes.RAST.CDS.26.
- H2O + O-Phospho-4-hydroxy-L-threonine => Phosphate + 4-Hydroxy-L-threonine in the cytosol. O Phospho 4 hydroxy L threonine phospho lyase adding water (EC 4.2.3.1), encoded by Limosilactobacillus_ingluviei_MAG_01__testmultiplegenomes.RAST.CDS.614.
- L-Glutamine + Glyceraldehyde 3-phosphate + D-Ribulose 5-phosphate => 3 H2O + H+ + Phosphate + Pyridoxal 5'-phosphate + L-Glutamate in the cytosol. Pyridoxal 5 phosphate synthase, encoded by unknown gene.

Genes: Limosilactobacillus_ingluviei_MAG_01__testmultiplegenomes.RAST.CDS.880, Limosilactobacillus_ingluviei_MAG_01__testmultiplegenomes.RAST.CDS.878, Limosilactobacillus_ingluviei_MAG_01__testmultiplegenomes.RAST.CDS.26, Limosilactobacillus_ingluviei_MAG_01__testmultiplegenomes.RAST.CDS.614

Subsystem: Vitamin B6 metabolism